One subsystem of AGORA2 Escherichia coli DEC5D, a genome-scale metabolic model of Escherichia coli DEC5D, version 2.01: 1141 reactions (part 5 of 6).

- Mn2+ [extracellular space] <=> Mn2+ [periplasm]. Mn2+ diffusion extracellular to periplasm, no gene assigned.
- H+ [periplasm] + Mn2+ [periplasm] => H+ [cytosol] + Mn2+ [cytosol]. manganese transport in via proton symport, periplasmatic, no gene assigned.
- D-Mannitol [extracellular space] <=> D-Mannitol [periplasm]. D-Mannitol diffusion extracellular to periplasm, no gene assigned.
- D-Mannitol [periplasm] + Phosphoenolpyruvate [cytosol] => D-Mannitol 1-phosphate [cytosol] + Pyruvate [cytosol]. mannitol transport via PEP:Pyr PTS, periplasmatic, no gene assigned.
- 3-(n-Morpholino)Propanesulfonic Acid [extracellular space] <=> 3-(n-Morpholino)Propanesulfonic Acid [periplasm]. 3-(n-Morpholino)Propanesulfonic Acid diffusion extracellular to periplasm, no gene assigned.
- ATP [cytosol] + H2O [cytosol] + 3-(n-Morpholino)Propanesulfonic Acid [periplasm] => ADP [cytosol] + H+ [cytosol] + 3-(n-Morpholino)Propanesulfonic Acid [cytosol] + phosphate [cytosol]. MOPS transport via ABC system, periplasmatic, no gene assigned.
- Menaquinone 7 [cytosol] => Menaquinone 7 [periplasm]. Menaquinone 7 secretion, periplasmatic, no gene assigned.
- Menaquinone 7 [extracellular space] <=> Menaquinone 7 [periplasm]. Menaquinone 7 diffusion extracellular to periplasm, no gene assigned.
- Morphine 3-Glucuronide [extracellular space] <=> Morphine 3-Glucuronide [periplasm]. Morphine 3-Glucuronide diffusion extracellular to periplasm, no gene assigned.
- H+ [periplasm] + Morphine 3-Glucuronide [periplasm] => H+ [cytosol] + Morphine 3-Glucuronide [cytosol]. Glucuronate transport in via proton symport Morphine 3-Glucuronide, periplasmatic, no gene assigned.
- Morphine 6-Glucuronide [extracellular space] <=> Morphine 6-Glucuronide [periplasm]. Morphine 6-Glucuronide diffusion extracellular to periplasm, no gene assigned.
- H+ [periplasm] + Morphine 6-Glucuronide [periplasm] => H+ [cytosol] + Morphine 6-Glucuronide [cytosol]. Glucuronate transport in via proton symport Morphine 6-Glucuronide, periplasmatic, no gene assigned.
- Morphine [cytosol] => Morphine [periplasm]. beta-glucuronidase reaction product export Morphine, periplasmatic, no gene assigned.
- Morphine [extracellular space] <=> Morphine [periplasm]. Morphine diffusion extracellular to periplasm, no gene assigned.
- methanesulfonate [extracellular space] <=> methanesulfonate [periplasm]. methanesulfonate diffusion extracellular to periplasm, no gene assigned.
- ATP [cytosol] + H2O [cytosol] + methanesulfonate [periplasm] => ADP [cytosol] + H+ [cytosol] + methanesulfonate [cytosol] + phosphate [cytosol]. methanesulfonate transport via ABC system (periplasm), periplasmatic, no gene assigned.
- 5-Methyltetrahydrofolate [cytosol] => 5-Methyltetrahydrofolate [periplasm]. Transport of Thf, Extracellular , periplasmatic, no gene assigned.
- Metronidazole Beta-D-Glucuronide [extracellular space] <=> Metronidazole Beta-D-Glucuronide [periplasm]. Metronidazole Beta-D-Glucuronide diffusion extracellular to periplasm, no gene assigned.
- H+ [periplasm] + Metronidazole Beta-D-Glucuronide [periplasm] => H+ [cytosol] + Metronidazole Beta-D-Glucuronide [cytosol]. Glucuronate transport in via proton symport Metronidazole Beta-D-Glucuronide, periplasmatic, no gene assigned.
- Metronidazole [cytosol] => Metronidazole [periplasm]. beta-glucuronidase reaction product export Metronidazole, periplasmatic, no gene assigned.
- Metronidazole [extracellular space] <=> Metronidazole [periplasm]. Metronidazole diffusion extracellular to periplasm, no gene assigned.
- Sodium [extracellular space] <=> Sodium [periplasm]. Sodium diffusion extracellular to periplasm, no gene assigned.
- H+ [cytosol] + Nicotinate [cytosol] <=> H+ [periplasm] + Nicotinate [periplasm]. Nicotinic acid transport by proton symport reversible, periplasmatic, no gene assigned.
- Nicotinate [extracellular space] <=> Nicotinate [periplasm]. Nicotinate diffusion extracellular to periplasm, no gene assigned.
- H+ [periplasm] + Sodium [cytosol] <=> H+ [cytosol] + Sodium [periplasm]. Sodium Proton Antiporter (H:Na Is 1:1), periplasmatic, no gene assigned.
- H+ [cytosol] + Nicotinamide [cytosol] <=> H+ [periplasm] + Nicotinamide [periplasm]. Nicotinamide transport by proton symport reversible, periplasmatic, no gene assigned.
- Nicotinamide [extracellular space] <=> Nicotinamide [periplasm]. Nicotinamide diffusion extracellular to periplasm, no gene assigned.
- Nitrosochloramphenicol [extracellular space] <=> Nitrosochloramphenicol [periplasm]. Nitrosochloramphenicol diffusion extracellular to periplasm, no gene assigned.
- Ammonium [periplasm] <=> Ammonium [cytosol]. Transport of Ammonium ion, periplasmatic, no gene assigned.
- Ammonium [extracellular space] <=> Ammonium [periplasm]. Ammonium diffusion extracellular to periplasm, no gene assigned.
- NMN [extracellular space] <=> NMN [periplasm]. NMN diffusion extracellular to periplasm, no gene assigned.
- NMN [periplasm] => NMN [cytosol]. NMN permease, periplasmatic, no gene assigned.
- Nitrite [extracellular space] <=> Nitrite [periplasm]. Nitrite diffusion extracellular to periplasm, no gene assigned.
- H+ [periplasm] + Nitrite [periplasm] => H+ [cytosol] + Nitrite [cytosol]. nitrite transport in via proton symport, irreversible, periplasmatic, no gene assigned.
- Nitrite [cytosol] + Nitrate [periplasm] => Nitrite [periplasm] + Nitrate [cytosol]. nitrate transport in via nitrite antiport, periplasmatic, no gene assigned.
- Nitrate [extracellular space] <=> Nitrate [periplasm]. Nitrate diffusion extracellular to periplasm, no gene assigned.
- ATP [cytosol] + H2O [cytosol] + Nitrate [periplasm] => ADP [cytosol] + H+ [cytosol] + Nitrate [cytosol] + phosphate [cytosol]. nitrate transport via ABC system, periplasmatic (EC 3.6.3.26), no gene assigned.
- H+ [periplasm] + Nitrate [periplasm] => H+ [cytosol] + Nitrate [cytosol]. nitrate transport in via proton symport, periplasmatic, no gene assigned.
- Nisoldipine (M5) Glucuronide [extracellular space] <=> Nisoldipine (M5) Glucuronide [periplasm]. Nisoldipine (M5) Glucuronide diffusion extracellular to periplasm, no gene assigned.
- H+ [periplasm] + Nisoldipine (M5) Glucuronide [periplasm] => H+ [cytosol] + Nisoldipine (M5) Glucuronide [cytosol]. Glucuronate transport in via proton symport Nisoldipine (M5) Glucuronide, periplasmatic, no gene assigned.
- Nisoldipine (M5) [cytosol] => Nisoldipine (M5) [periplasm]. beta-glucuronidase reaction product export Nisoldipine (M5), periplasmatic, no gene assigned.
- Nisoldipine (M5) [extracellular space] <=> Nisoldipine (M5) [periplasm]. Nisoldipine (M5) diffusion extracellular to periplasm, no gene assigned.
- Norverapamil Glucuronide [extracellular space] <=> Norverapamil Glucuronide [periplasm]. Norverapamil Glucuronide diffusion extracellular to periplasm, no gene assigned.
- H+ [periplasm] + Norverapamil Glucuronide [periplasm] => H+ [cytosol] + Norverapamil Glucuronide [cytosol]. Glucuronate transport in via proton symport Norverapamil Glucuronide, periplasmatic, no gene assigned.
- Norverapamil [extracellular space] <=> Norverapamil [periplasm]. Norverapamil diffusion extracellular to periplasm, no gene assigned.
- Nitrazepam, Benzalin, Neozepam [extracellular space] <=> Nitrazepam, Benzalin, Neozepam [periplasm]. Nitrazepam, Benzalin, Neozepam diffusion extracellular to periplasm, no gene assigned.
- N-Hydroxylated Phenacetin Glucuronide [extracellular space] <=> N-Hydroxylated Phenacetin Glucuronide [periplasm]. N-Hydroxylated Phenacetin Glucuronide diffusion extracellular to periplasm, no gene assigned.
- N-Hydroxylated Phenacetin Glucuronide [periplasm] + H+ [periplasm] => N-Hydroxylated Phenacetin Glucuronide [cytosol] + H+ [cytosol]. Glucuronate transport in via proton symport N-Hydroxylated Phenacetin Glucuronide, periplasmatic, no gene assigned.
- N-Hydroxylated Phenacetin [cytosol] => N-Hydroxylated Phenacetin [periplasm]. beta-glucuronidase reaction product export N-Hydroxylated Phenacetin, periplasmatic, no gene assigned.
- N-Hydroxylated Phenacetin [extracellular space] <=> N-Hydroxylated Phenacetin [periplasm]. N-Hydroxylated Phenacetin diffusion extracellular to periplasm, no gene assigned.
- O2 [periplasm] => O2 [cytosol]. O2 transport in via diffusion, periplasmatic, no gene assigned.
- O2 [extracellular space] <=> O2 [periplasm]. O2 diffusion extracellular to periplasm, no gene assigned.
- octadecanoate (n-C18:0) [extracellular space] <=> octadecanoate (n-C18:0) [periplasm]. octadecanoate (n-C18:0) diffusion extracellular to periplasm, no gene assigned.
- H+ [periplasm] + octadecanoate (n-C18:0) [periplasm] => H+ [cytosol] + octadecanoate (n-C18:0) [cytosol]. Octadecanoate transport via proton symport, periplasmatic, no gene assigned.
- O-Desmethylepigalantamine Glucuronide [extracellular space] <=> O-Desmethylepigalantamine Glucuronide [periplasm]. O-Desmethylepigalantamine Glucuronide diffusion extracellular to periplasm, no gene assigned.
- H+ [periplasm] + O-Desmethylepigalantamine Glucuronide [periplasm] => H+ [cytosol] + O-Desmethylepigalantamine Glucuronide [cytosol]. Glucuronate transport in via proton symport O-Desmethylepigalantamine Glucuronide, periplasmatic, no gene assigned.
- O-Desmethylepigalantamine [cytosol] => O-Desmethylepigalantamine [periplasm]. beta-glucuronidase reaction product export O-Desmethylepigalantamine, periplasmatic, no gene assigned.
- O-Desmethylepigalantamine [extracellular space] <=> O-Desmethylepigalantamine [periplasm]. O-Desmethylepigalantamine diffusion extracellular to periplasm, no gene assigned.
- O-Desmethylgalantamine Glucuronide [extracellular space] <=> O-Desmethylgalantamine Glucuronide [periplasm]. O-Desmethylgalantamine Glucuronide diffusion extracellular to periplasm, no gene assigned.
- H+ [periplasm] + O-Desmethylgalantamine Glucuronide [periplasm] => H+ [cytosol] + O-Desmethylgalantamine Glucuronide [cytosol]. Glucuronate transport in via proton symport O-Desmethylgalantamine Glucuronide, periplasmatic, no gene assigned.
- O-Desmethylgalantamine [cytosol] => O-Desmethylgalantamine [periplasm]. beta-glucuronidase reaction product export O-Desmethylgalantamine, periplasmatic, no gene assigned.
- O-Desmethylgalantamine [extracellular space] <=> O-Desmethylgalantamine [periplasm]. O-Desmethylgalantamine diffusion extracellular to periplasm, no gene assigned.
- Etravarine Monohydroxylated Glucuronide (M7) [extracellular space] <=> Etravarine Monohydroxylated Glucuronide (M7) [periplasm]. Etravarine Monohydroxylated Glucuronide (M7) diffusion extracellular to periplasm, no gene assigned.
- H+ [periplasm] + Etravarine Monohydroxylated Glucuronide (M7) [periplasm] => H+ [cytosol] + Etravarine Monohydroxylated Glucuronide (M7) [cytosol]. Glucuronate transport in via proton symport Etravarine Monohydroxylated Glucuronide (M7), periplasmatic, no gene assigned.
- Etravarine Monohydroxylated (M1, M2, M3) [cytosol] => Etravarine Monohydroxylated (M1, M2, M3) [periplasm]. beta-glucuronidase reaction product export Etravarine Monohydroxylated (M1  M2  M3), periplasmatic, no gene assigned.
- Etravarine Monohydroxylated (M1, M2, M3) [extracellular space] <=> Etravarine Monohydroxylated (M1, M2, M3) [periplasm]. Etravarine Monohydroxylated (M1, M2, M3) diffusion extracellular to periplasm, no gene assigned.
- Phenobarbital O-Glucuronide [extracellular space] <=> Phenobarbital O-Glucuronide [periplasm]. Phenobarbital O-Glucuronide diffusion extracellular to periplasm, no gene assigned.
- H+ [periplasm] + Phenobarbital O-Glucuronide [periplasm] => H+ [cytosol] + Phenobarbital O-Glucuronide [cytosol]. Glucuronate transport in via proton symport Phenobarbital O-Glucuronide, periplasmatic, no gene assigned.
- P-Hydroxyphenobarbital [cytosol] => P-Hydroxyphenobarbital [periplasm]. beta-glucuronidase reaction product export P-Hydroxyphenobarbital, periplasmatic, no gene assigned.
- P-Hydroxyphenobarbital [extracellular space] <=> P-Hydroxyphenobarbital [periplasm]. P-Hydroxyphenobarbital diffusion extracellular to periplasm, no gene assigned.
- oxalate(2-) [cytosol] => oxalate(2-) [periplasm]. Oxalate secretion by diffusion, periplasmatic, no gene assigned.
- oxalate(2-) [extracellular space] <=> oxalate(2-) [periplasm]. oxalate(2-) diffusion extracellular to periplasm, no gene assigned.
- phenylacetate [extracellular space] <=> phenylacetate [periplasm]. phenylacetate diffusion extracellular to periplasm, no gene assigned.
- H+ [periplasm] + phenylacetate [periplasm] <=> H+ [cytosol] + phenylacetate [cytosol]. phenylacetate transport in via proton symporter, periplasmatic, no gene assigned.
- Lead [extracellular space] <=> Lead [periplasm]. Lead diffusion extracellular to periplasm, no gene assigned.
- ATP [cytosol] + H2O [cytosol] + Lead [cytosol] => ADP [cytosol] + H+ [cytosol] + Lead [periplasm] + phosphate [cytosol]. Lead (Pb+2) ABC transporter, periplasmatic, no gene assigned.
- p-Cresol [extracellular space] <=> p-Cresol [periplasm]. p-Cresol diffusion extracellular to periplasm, no gene assigned.
- H+ [periplasm] + p-Cresol [periplasm] <=> H+ [cytosol] + p-Cresol [cytosol]. p-cresol transport via proton symport, periplasmatic, no gene assigned.
- Protoheme [extracellular space] <=> Protoheme [periplasm]. Protoheme diffusion extracellular to periplasm, no gene assigned.
- ATP [cytosol] + H2O [cytosol] + Protoheme [periplasm] => ADP [cytosol] + H+ [cytosol] + Protoheme [cytosol] + phosphate [cytosol]. Heme transport via ABC system, periplasmatic, no gene assigned.
- L-phenylalanine [extracellular space] <=> L-phenylalanine [periplasm]. L-phenylalanine diffusion extracellular to periplasm, no gene assigned.
- H+ [periplasm] + L-phenylalanine [periplasm] => H+ [cytosol] + L-phenylalanine [cytosol]. L-phenylalanine transport via proton symport, periplasmatic, no gene assigned.
- L-phenylalanine [periplasm] <=> L-phenylalanine [cytosol]. Transport of L-Phenylalanine  via Diffusion, periplasmatic, no gene assigned.
- 3-(3-Hydroxyphenyl)Propionate Glucuronide [extracellular space] <=> 3-(3-Hydroxyphenyl)Propionate Glucuronide [periplasm]. 3-(3-Hydroxyphenyl)Propionate Glucuronide diffusion extracellular to periplasm, no gene assigned.
- H+ [periplasm] + 3-(3-Hydroxyphenyl)Propionate Glucuronide [periplasm] => H+ [cytosol] + 3-(3-Hydroxyphenyl)Propionate Glucuronide [cytosol]. Glucuronate transport in via proton symport 3-(3-Hydroxyphenyl)Propionate Glucuronide, periplasmatic, no gene assigned.
- p-hydroxyphenylpropionic acid [cytosol] => p-hydroxyphenylpropionic acid [periplasm]. beta-glucuronidase reaction product export 3-(3-hydroxyphenyl)propionate, periplasmatic, no gene assigned.
- p-hydroxyphenylpropionic acid [extracellular space] <=> p-hydroxyphenylpropionic acid [periplasm]. p-hydroxyphenylpropionic acid diffusion extracellular to periplasm, no gene assigned.
- Phenacetin Glucuronide [extracellular space] <=> Phenacetin Glucuronide [periplasm]. Phenacetin Glucuronide diffusion extracellular to periplasm, no gene assigned.
- H+ [periplasm] + Phenacetin Glucuronide [periplasm] => H+ [cytosol] + Phenacetin Glucuronide [cytosol]. Glucuronate transport in via proton symport Phenacetin Glucuronide, periplasmatic, no gene assigned.
- Pimelate [extracellular space] <=> Pimelate [periplasm]. Pimelate diffusion extracellular to periplasm, no gene assigned.
- Pimelate [periplasm] <=> Pimelate [cytosol]. pimelate transport via diffusion, reversible, periplasmatic, no gene assigned.
- ATP [cytosol] + H2O [cytosol] + phosphate [periplasm] => ADP [cytosol] + H+ [cytosol] + 2 phosphate [cytosol]. phosphate transport via ABC system, periplasmatic, no gene assigned.
- H+ [periplasm] + phosphate [periplasm] => H+ [cytosol] + phosphate [cytosol]. PIt6b irreversible, periplasmatic, no gene assigned.
- 3 Sodium [periplasm] + phosphate [periplasm] => 3 Sodium [cytosol] + phosphate [cytosol]. PIt7ir, periplasmatic, no gene assigned.
- phosphate [extracellular space] <=> phosphate [periplasm]. hydrogenphosphate diffusion extracellular to periplasm, no gene assigned.
- (R)-Pantothenate [extracellular space] <=> (R)-Pantothenate [periplasm]. (R)-Pantothenate diffusion extracellular to periplasm, no gene assigned.
- Sodium [periplasm] + (R)-Pantothenate [periplasm] => Sodium [cytosol] + (R)-Pantothenate [cytosol]. Pantothenate sodium symporter, periplasmatic, no gene assigned.
- H+ [cytosol] + Propionate [cytosol] <=> H+ [periplasm] + Propionate [periplasm]. Propionate transport via proton symport reversible, periplasmatic, no gene assigned.
- Propionate [extracellular space] <=> Propionate [periplasm]. propionate diffusion extracellular to periplasm, no gene assigned.
- Diphosphate [cytosol] => Diphosphate [periplasm]. Diphosphate exporter, periplasmatic, no gene assigned.
- Diphosphate [extracellular space] <=> Diphosphate [periplasm]. Diphosphate diffusion extracellular to periplasm, no gene assigned.
- Phenylpropanoate [extracellular space] <=> Phenylpropanoate [periplasm]. Phenylpropanoate diffusion extracellular to periplasm, no gene assigned.
- H+ [periplasm] + Phenylpropanoate [periplasm] <=> H+ [cytosol] + Phenylpropanoate [cytosol]. 3-phenylpropionate transport via proton symport, reversible, periplasmatic, no gene assigned.
- Probenecid Acyl Beta-D-Glucuronide [extracellular space] <=> Probenecid Acyl Beta-D-Glucuronide [periplasm]. Probenecid Acyl Beta-D-Glucuronide diffusion extracellular to periplasm, no gene assigned.
- H+ [periplasm] + Probenecid Acyl Beta-D-Glucuronide [periplasm] => H+ [cytosol] + Probenecid Acyl Beta-D-Glucuronide [cytosol]. Glucuronate transport in via proton symport Probenecid Acyl Beta-D-Glucuronide, periplasmatic, no gene assigned.
- Probenecid [cytosol] => Probenecid [periplasm]. beta-glucuronidase reaction product export Probenecid, periplasmatic, no gene assigned.
- Probenecid [extracellular space] <=> Probenecid [periplasm]. Probenecid diffusion extracellular to periplasm, no gene assigned.
- Prontosil Glucuronide [extracellular space] <=> Prontosil Glucuronide [periplasm]. Prontosil Glucuronide diffusion extracellular to periplasm, no gene assigned.
- H+ [periplasm] + Prontosil Glucuronide [periplasm] => H+ [cytosol] + Prontosil Glucuronide [cytosol]. Glucuronate transport in via proton symport Prontosil Glucuronide, periplasmatic, no gene assigned.
- Prontosil [cytosol] => Prontosil [periplasm]. beta-glucuronidase reaction product export Prontosil, periplasmatic, no gene assigned.
- Prontosil [extracellular space] <=> Prontosil [periplasm]. Prontosil diffusion extracellular to periplasm, no gene assigned.
- Propranolol Glucuronide [extracellular space] <=> Propranolol Glucuronide [periplasm]. Propranolol Glucuronide diffusion extracellular to periplasm, no gene assigned.
- H+ [periplasm] + Propranolol Glucuronide [periplasm] => H+ [cytosol] + Propranolol Glucuronide [cytosol]. Glucuronate transport in via proton symport Propranolol Glucuronide, periplasmatic, no gene assigned.
- Propranolol [cytosol] => Propranolol [periplasm]. beta-glucuronidase reaction product export Propranolol, periplasmatic, no gene assigned.
- Propranolol [extracellular space] <=> Propranolol [periplasm]. Propranolol diffusion extracellular to periplasm, no gene assigned.
- L-proline [extracellular space] <=> L-proline [periplasm]. L-proline diffusion extracellular to periplasm, no gene assigned.
- ATP [cytosol] + H2O [cytosol] + L-proline [periplasm] => ADP [cytosol] + H+ [cytosol] + phosphate [cytosol] + L-proline [cytosol]. L-proline transport via ABC system, periplasmatic, no gene assigned.
- Sodium [periplasm] + L-proline [periplasm] <=> Sodium [cytosol] + L-proline [cytosol]. proline transporter, periplasmatic, no gene assigned.
- Paroxetine Mii Glucuronide [extracellular space] <=> Paroxetine Mii Glucuronide [periplasm]. Paroxetine Mii Glucuronide diffusion extracellular to periplasm, no gene assigned.
- H+ [periplasm] + Paroxetine Mii Glucuronide [periplasm] => H+ [cytosol] + Paroxetine Mii Glucuronide [cytosol]. Glucuronate transport in via proton symport Paroxetine Mii Glucuronide, periplasmatic, no gene assigned.
- Paroxetine Mii [cytosol] => Paroxetine Mii [periplasm]. beta-glucuronidase reaction product export Paroxetine Mii, periplasmatic, no gene assigned.
- Paroxetine Mii [extracellular space] <=> Paroxetine Mii [periplasm]. Paroxetine Mii diffusion extracellular to periplasm, no gene assigned.
- Paroxetine Mi Glucuronide [extracellular space] <=> Paroxetine Mi Glucuronide [periplasm]. Paroxetine Mi Glucuronide diffusion extracellular to periplasm, no gene assigned.
- H+ [periplasm] + Paroxetine Mi Glucuronide [periplasm] => H+ [cytosol] + Paroxetine Mi Glucuronide [cytosol]. Glucuronate transport in via proton symport Paroxetine Mi Glucuronide, periplasmatic, no gene assigned.
- Paroxetine Mi [cytosol] => Paroxetine Mi [periplasm]. beta-glucuronidase reaction product export Paroxetine Mi, periplasmatic, no gene assigned.
- Paroxetine Mi [extracellular space] <=> Paroxetine Mi [periplasm]. Paroxetine Mi diffusion extracellular to periplasm, no gene assigned.
- pitavastatin-glucuronide [extracellular space] <=> pitavastatin-glucuronide [periplasm]. pitavastatin-glucuronide diffusion extracellular to periplasm, no gene assigned.
- H+ [periplasm] + pitavastatin-glucuronide [periplasm] => H+ [cytosol] + pitavastatin-glucuronide [cytosol]. Glucuronate transport in via proton symport pitavastatin-glucuronide, periplasmatic, no gene assigned.
- pitavastatin [cytosol] => pitavastatin [periplasm]. beta-glucuronidase reaction product export pitavastatin, periplasmatic, no gene assigned.
- pitavastatin [extracellular space] <=> pitavastatin [periplasm]. pitavastatin diffusion extracellular to periplasm, no gene assigned.
- pravastatin glucuronide [extracellular space] <=> pravastatin glucuronide [periplasm]. pravastatin glucuronide diffusion extracellular to periplasm, no gene assigned.
- H+ [periplasm] + pravastatin glucuronide [periplasm] => H+ [cytosol] + pravastatin glucuronide [cytosol]. Glucuronate transport in via proton symport pravastatin glucuronide, periplasmatic, no gene assigned.
- pravastatin [cytosol] => pravastatin [periplasm]. beta-glucuronidase reaction product export pravastatin, periplasmatic, no gene assigned.
- pravastatin [extracellular space] <=> pravastatin [periplasm]. pravastatin diffusion extracellular to periplasm, no gene assigned.
- Pyridoxamine [extracellular space] <=> Pyridoxamine [periplasm]. Pyridoxamine diffusion extracellular to periplasm, no gene assigned.
- ATP [cytosol] + H2O [cytosol] + Pyridoxamine [periplasm] => ADP [cytosol] + H+ [cytosol] + phosphate [cytosol] + Pyridoxamine [cytosol]. Pyridoxamine transport via ECF transporter, periplasmatic, no gene assigned.
- Pyridoxine [extracellular space] <=> Pyridoxine [periplasm]. Pyridoxine diffusion extracellular to periplasm, no gene assigned.
- ATP [cytosol] + H2O [cytosol] + Pyridoxine [periplasm] => ADP [cytosol] + H+ [cytosol] + phosphate [cytosol] + Pyridoxine [cytosol]. Pyridoxine transport via ECF transporter, periplasmatic, no gene assigned.
- Pyridoxal [extracellular space] <=> Pyridoxal [periplasm]. Pyridoxal diffusion extracellular to periplasm, no gene assigned.
- ATP [cytosol] + H2O [cytosol] + Pyridoxal [periplasm] => ADP [cytosol] + H+ [cytosol] + phosphate [cytosol] + Pyridoxal [cytosol]. Pyridoxal transport via ECF transporter, periplasmatic, no gene assigned.
- Lactam N-Glucuronide Of R406 [extracellular space] <=> Lactam N-Glucuronide Of R406 [periplasm]. Lactam N-Glucuronide Of R406 diffusion extracellular to periplasm, no gene assigned.
- H+ [periplasm] + Lactam N-Glucuronide Of R406 [periplasm] => H+ [cytosol] + Lactam N-Glucuronide Of R406 [cytosol]. Glucuronate transport in via proton symport Lactam N-Glucuronide Of R406, periplasmatic, no gene assigned.
- R406 [cytosol] => R406 [periplasm]. beta-glucuronidase reaction product export R406, periplasmatic, no gene assigned.
- R406 [extracellular space] <=> R406 [periplasm]. R406 diffusion extracellular to periplasm, no gene assigned.
- Glucuronide R529 [extracellular space] <=> Glucuronide R529 [periplasm]. Glucuronide R529 diffusion extracellular to periplasm, no gene assigned.
- H+ [periplasm] + Glucuronide R529 [periplasm] => H+ [cytosol] + Glucuronide R529 [cytosol]. Glucuronate transport in via proton symport Glucuronide R529, periplasmatic, no gene assigned.
- R529 [cytosol] => R529 [periplasm]. beta-glucuronidase reaction product export R529, periplasmatic, no gene assigned.
- R529 [extracellular space] <=> R529 [periplasm]. R529 diffusion extracellular to periplasm, no gene assigned.
- R788 (Fostamatinib) [extracellular space] <=> R788 (Fostamatinib) [periplasm]. R788 (Fostamatinib) diffusion extracellular to periplasm, no gene assigned.
- regorafenib-N-ß-glucuronide [extracellular space] <=> regorafenib-N-ß-glucuronide [periplasm]. regorafenib-N-?î?Ö-glucuronide diffusion extracellular to periplasm, no gene assigned.
- H+ [periplasm] + regorafenib-N-ß-glucuronide [periplasm] => H+ [cytosol] + regorafenib-N-ß-glucuronide [cytosol]. Glucuronate transport in via proton symport regorafenib-glucuronide, periplasmatic, no gene assigned.
- Regorafenib [cytosol] => Regorafenib [periplasm]. beta-glucuronidase reaction product export regorafenib, periplasmatic, no gene assigned.
- Regorafenib [extracellular space] <=> Regorafenib [periplasm]. Regorafenib diffusion extracellular to periplasm, no gene assigned.
- Repaglinide Acyl-Beta-D-Glucuronide [extracellular space] <=> Repaglinide Acyl-Beta-D-Glucuronide [periplasm]. Repaglinide Acyl-Beta-D-Glucuronide diffusion extracellular to periplasm, no gene assigned.
- H+ [periplasm] + Repaglinide Acyl-Beta-D-Glucuronide [periplasm] => H+ [cytosol] + Repaglinide Acyl-Beta-D-Glucuronide [cytosol]. Glucuronate transport in via proton symport Repaglinide Acyl-Beta-D-Glucuronide, periplasmatic, no gene assigned.
- Repaglinide [cytosol] => Repaglinide [periplasm]. beta-glucuronidase reaction product export Repaglinide, periplasmatic, no gene assigned.
- Repaglinide [extracellular space] <=> Repaglinide [periplasm]. Repaglinide diffusion extracellular to periplasm, no gene assigned.
- Riboflavin [extracellular space] <=> Riboflavin [periplasm]. Riboflavin diffusion extracellular to periplasm, no gene assigned.
- H+ [periplasm] + Riboflavin [periplasm] <=> H+ [cytosol] + Riboflavin [cytosol]. riboflavin transport in via proton symport reversible, periplasmatic, no gene assigned.
- D-ribose [extracellular space] <=> D-ribose [periplasm]. D-ribose diffusion extracellular to periplasm, no gene assigned.
- ATP [cytosol] + H2O [cytosol] + D-ribose [periplasm] => ADP [cytosol] + H+ [cytosol] + phosphate [cytosol] + D-ribose [cytosol]. D-ribose transport via ABC system, periplasmatic (EC 3.6.3.17), no gene assigned.
- ATP [cytosol] + H2O [cytosol] + D-ribose [cytosol] => ADP [cytosol] + H+ [cytosol] + phosphate [cytosol] + D-ribose [periplasm]. D-ribose transport out via ABC system, periplasmatic, no gene assigned.
- SKF 104557 Carbamyl Glucuronide [extracellular space] <=> SKF 104557 Carbamyl Glucuronide [periplasm]. SKF 104557 Carbamyl Glucuronide diffusion extracellular to periplasm, no gene assigned.
- H+ [periplasm] + SKF 104557 Carbamyl Glucuronide [periplasm] => H+ [cytosol] + SKF 104557 Carbamyl Glucuronide [cytosol]. Glucuronate transport in via proton symport SKF 104557 Carbamyl Glucuronide, periplasmatic, no gene assigned.
- SKF 104557 (N-Despropyl Ropinirole) [cytosol] => SKF 104557 (N-Despropyl Ropinirole) [periplasm]. beta-glucuronidase reaction product export SKF 104557  (N-Despropyl Ropinirole), periplasmatic, no gene assigned.
- SKF 104557 (N-Despropyl Ropinirole) [extracellular space] <=> SKF 104557 (N-Despropyl Ropinirole) [periplasm]. SKF 104557  (N-Despropyl Ropinirole) diffusion extracellular to periplasm, no gene assigned.
- SKF 96990 Glucuronide [extracellular space] <=> SKF 96990 Glucuronide [periplasm]. SKF 96990 Glucuronide diffusion extracellular to periplasm, no gene assigned.
- H+ [periplasm] + SKF 96990 Glucuronide [periplasm] => H+ [cytosol] + SKF 96990 Glucuronide [cytosol]. Glucuronate transport in via proton symport SKF 96990 Glucuronide, periplasmatic, no gene assigned.
- SKF 96990 [cytosol] => SKF 96990 [periplasm]. beta-glucuronidase reaction product export SKF 96990, periplasmatic, no gene assigned.
- SKF 96990 [extracellular space] <=> SKF 96990 [periplasm]. SKF 96990 diffusion extracellular to periplasm, no gene assigned.
- SKF 89124 Glucuronide [extracellular space] <=> SKF 89124 Glucuronide [periplasm]. SKF 89124 Glucuronide diffusion extracellular to periplasm, no gene assigned.
- H+ [periplasm] + SKF 89124 Glucuronide [periplasm] => H+ [cytosol] + SKF 89124 Glucuronide [cytosol]. Glucuronate transport in via proton symport SKF 89124 Glucuronide, periplasmatic, no gene assigned.
- Hydroxy Ropinirole [cytosol] => Hydroxy Ropinirole [periplasm]. beta-glucuronidase reaction product export Hydroxy Ropinirole, periplasmatic, no gene assigned.
- Hydroxy Ropinirole [extracellular space] <=> Hydroxy Ropinirole [periplasm]. Hydroxy Ropinirole diffusion extracellular to periplasm, no gene assigned.
- rosuvastatin-glucuronide [extracellular space] <=> rosuvastatin-glucuronide [periplasm]. rosuvastatin-glucuronide diffusion extracellular to periplasm, no gene assigned.
- H+ [periplasm] + rosuvastatin-glucuronide [periplasm] => H+ [cytosol] + rosuvastatin-glucuronide [cytosol]. Glucuronate transport in via proton symport rosuvastatin-glucuronide, periplasmatic, no gene assigned.
- rosuvastatin [cytosol] => rosuvastatin [periplasm]. beta-glucuronidase reaction product export rosuvastatin, periplasmatic, no gene assigned.
- rosuvastatin [extracellular space] <=> rosuvastatin [periplasm]. rosuvastatin diffusion extracellular to periplasm, no gene assigned.
- R-6-Hydroxywarfarin Glucuronate [extracellular space] <=> R-6-Hydroxywarfarin Glucuronate [periplasm]. R-6-Hydroxywarfarin Glucuronate diffusion extracellular to periplasm, no gene assigned.
- R-6-Hydroxywarfarin Glucuronate [periplasm] + H+ [periplasm] => R-6-Hydroxywarfarin Glucuronate [cytosol] + H+ [cytosol]. Glucuronate transport in via proton symport R-6-Hydroxywarfarin Glucuronate, periplasmatic, no gene assigned.
- R-6-Hydroxywarfarin [cytosol] => R-6-Hydroxywarfarin [periplasm]. beta-glucuronidase reaction product export R-6-Hydroxywarfarin, periplasmatic, no gene assigned.
- R-6-Hydroxywarfarin [extracellular space] <=> R-6-Hydroxywarfarin [periplasm]. R-6-Hydroxywarfarin diffusion extracellular to periplasm, no gene assigned.
- R-7-Hydroxy Warfarin Glucuronate [extracellular space] <=> R-7-Hydroxy Warfarin Glucuronate [periplasm]. R-7-Hydroxy Warfarin Glucuronate diffusion extracellular to periplasm, no gene assigned.
- R-7-Hydroxy Warfarin Glucuronate [periplasm] + H+ [periplasm] => R-7-Hydroxy Warfarin Glucuronate [cytosol] + H+ [cytosol]. Glucuronate transport in via proton symport R-7-Hydroxy Warfarin Glucuronate, periplasmatic, no gene assigned.
- R-7-Hydroxywarfarin [cytosol] => R-7-Hydroxywarfarin [periplasm]. beta-glucuronidase reaction product export R-7-Hydroxywarfarin, periplasmatic, no gene assigned.
- R-7-Hydroxywarfarin [extracellular space] <=> R-7-Hydroxywarfarin [periplasm]. R-7-Hydroxywarfarin diffusion extracellular to periplasm, no gene assigned.
- R-8-Hydroxywarfarin Glucuronate [extracellular space] <=> R-8-Hydroxywarfarin Glucuronate [periplasm]. R-8-Hydroxywarfarin Glucuronate diffusion extracellular to periplasm, no gene assigned.
- R-8-Hydroxywarfarin Glucuronate [periplasm] + H+ [periplasm] => R-8-Hydroxywarfarin Glucuronate [cytosol] + H+ [cytosol]. Glucuronate transport in via proton symport R-8-Hydroxywarfarin Glucuronate, periplasmatic, no gene assigned.
- R-8-Hydroxywarfarin [cytosol] => R-8-Hydroxywarfarin [periplasm]. beta-glucuronidase reaction product export R-8-Hydroxywarfarin, periplasmatic, no gene assigned.
- R-8-Hydroxywarfarin [extracellular space] <=> R-8-Hydroxywarfarin [periplasm]. R-8-Hydroxywarfarin diffusion extracellular to periplasm, no gene assigned.
- Salicin [extracellular space] <=> Salicin [periplasm]. Salicin diffusion extracellular to periplasm, no gene assigned.
- Phosphoenolpyruvate [cytosol] + Salicin [periplasm] => Pyruvate [cytosol] + Salicin 6-phosphate [cytosol]. salicin transport via PEP:Pyr PTS, periplasmatic, no gene assigned.
- D-glucitol [extracellular space] <=> D-glucitol [periplasm]. D-glucitol diffusion extracellular to periplasm, no gene assigned.
- Phosphoenolpyruvate [cytosol] + D-glucitol [periplasm] => Pyruvate [cytosol] + D-Sorbitol 6-phosphate [cytosol]. D sorbitol transport via PEPPyr PTS, periplasmatic, no gene assigned.
- Sb-611855 (Intermediate Of M3) [cytosol] => Sb-611855 (Intermediate Of M3) [periplasm]. beta-glucuronidase reaction product export Sb-611855 (Intermediate Of M3), periplasmatic, no gene assigned.
- Sb-611855 (Intermediate Of M3) [extracellular space] <=> Sb-611855 (Intermediate Of M3) [periplasm]. Sb-611855 (Intermediate Of M3) diffusion extracellular to periplasm, no gene assigned.
- Sb_Y (Intermediate Of M4) [cytosol] => Sb_Y (Intermediate Of M4) [periplasm]. beta-glucuronidase reaction product export Sb_Y (Intermediate Of M4), periplasmatic, no gene assigned.
- Sb_Y (Intermediate Of M4) [extracellular space] <=> Sb_Y (Intermediate Of M4) [periplasm]. Sb_Y (Intermediate Of M4) diffusion extracellular to periplasm, no gene assigned.
- SCH 488128 [extracellular space] <=> SCH 488128 [periplasm]. SCH 488128 diffusion extracellular to periplasm, no gene assigned.
- H+ [periplasm] + SCH 488128 [periplasm] => H+ [cytosol] + SCH 488128 [cytosol]. Glucuronate transport in via proton symport SCH 488128, periplasmatic, no gene assigned.

Subsystem: Transport, periplasmatic